One subsystem of gapfilled_cpd15793_c0 (C-CoMP-STC/GEM-mit1002), a genome-scale metabolic model of an organism or community that the file does not name: 17 reactions and 20 genes.
The model file names no subsystems; reactions are grouped by the subsystem or pathway that their identifiers have in BiGG, VMH, KEGG or MetaCyc, so a group may be only a fragment of its pathway.

1. acetyl-CoA:L-serine O-acetyltransferase, EC 2.3.1.30
   Acetyl-CoA + L-Serine => CoA + O-Acetyl-L-serine  (cytosol)
   Genes: 148 or 1023 or 2707

2. O3-acetyl-L-serine:hydrogen-sulfide 2-amino-2-carboxyethyltransferase, EC 2.5.1.47, 2.5.1.65
   H2S + O-Acetyl-L-serine => Acetate + L-Cysteine  (cytosol)
   Genes: 2152

3. L-Cysteine:2-oxoglutarate aminotransferase, EC 2.6.1.1, 2.6.1.3
   2-Oxoglutarate + L-Cysteine <=> L-Glutamate + Mercaptopyruvate  (cytosol)
   Genes: 2073 or 2183

4. 3-Sulfino-L-alanine:2-oxoglutarate aminotransferase, EC 2.6.1.1
   2-Oxoglutarate + 3-Sulfinoalanine <=> L-Glutamate + 3-Sulfinopyruvate  (cytosol)

5. O-Succinyl-L-homoserine succinate-lyase (adding cysteine), EC 2.5.1.48, 4.2.99.9
   L-Cysteine + O-Succinyl-L-homoserine <=> Succinate + H+ + (2R)-2-azaniumyl-4-{[(2R)-2-azaniumyl-2-carboxylatoethyl]sulfanyl}butanoate  (cytosol)
   Genes: 2180 or 3053

6. Methylthioadenosine methylthioribohydrolase, EC 3.2.2.16, 3.2.2.9
   H2O + 5-Methylthioadenosine <=> Adenine + 5-Methylthio-D-ribose  (cytosol)
   Genes: (3767 or 3037) and (3767 or 3037)

7. S-Adenosyl-L-homocysteine homocysteinylribohydrolase, EC 3.2.2.9
   H2O + S-Adenosyl-homocysteine <=> Adenine + S-Ribosylhomocysteine  (cytosol)
   Genes: 3767 or 3037

8. Acetyl-CoA:L-homoserine O-acetyltransferase, EC 2.3.1.31
   Acetyl-CoA + L-Homoserine => CoA + O-Acetyl-L-homoserine  (cytosol)
   Genes: 1397

9. O-acetyl-L-homoserine acetate-lyase (L-homocysteine forming)
   H2S2O3 + O-Acetyl-L-homoserine + trdrd => Acetate + H+ + Sulfite + Homocysteine + trdox  (cytosol)
   Genes: 2180 or 3053

10. 5-Methyltetrahydropteroyltri-L-glutamate:L-homocysteine S-methyltransferase, EC 2.1.1.14
   Homocysteine + 5-Methyltetrahydropteroyltri-L-glutamate <=> L-Methionine + Tetrahydropteroyltri-L-glutamate  (cytosol)
   Genes: 2265

11. ATP:L-methionine S-adenosyltransferase, EC 2.5.1.6
   H2O + ATP + L-Methionine => Phosphate + PPi + S-Adenosyl-L-methionine + H+  (cytosol)
   Genes: 838

12. L-methionine:oxidized-thioredoxin S-oxidoreductase, EC 1.8.4.13, 1.8.4.14
   H2O + L-Methionine + trdox <=> L-Methionine S-oxide + trdrd  (cytosol)
   Genes: 1942 or 3315 or 2968

13. 5-Methyltetrahydrofolate:L-homocysteine S-methyltransferase, EC 2.1.1.13
   Homocysteine + 5-Methyltetrahydrofolate <=> L-Methionine + Tetrahydrofolate  (cytosol)
   Genes: 1086 or 1085

14. S-Adenosyl-L-homocysteine hydrolase, EC 3.3.1.1
   H2O + S-Adenosyl-homocysteine <=> Homocysteine + Adenosine  (cytosol)
   Genes: 3168

15. O-acetyl-L-homoserine:hydrogen sulfide S-(3-amino-3-carboxypropyl)transferase, EC 2.5.1.49, 4.2.99.10
   H2S + O-Acetyl-L-homoserine => Acetate + Homocysteine  (cytosol)
   Genes: 2180 or 3053

16. Succinyl-CoA:L-homoserine O-succinyltransferase, EC 2.3.1.46
   Succinyl-CoA + L-Homoserine => CoA + O-Succinyl-L-homoserine  (cytosol)
   Genes: 1084

17. O4-succinyl-L-homoserine:hydrogen sulfide S-(3-amino-3-carboxypropyl)transferase, EC 2.5.1.-, 2.5.1.48
   H2S + O-Succinyl-L-homoserine => Succinate + Homocysteine  (cytosol)
   Genes: 2180 or 3053

Genes: 148, 1023, 2707, 3767, 3037, 2152, 2180, 3053, 2265, 838, 2073, 2183, 1942, 3315, 2968, 1397, 1086, 1085, 3168, 1084

Subsystem: Cysteine and methionine metabolism